Generic genome-scale metabolic model of Homo sapiens (QuantitativeBiology/ai-hackathon-humangem): Formation and hydrolysis of cholesterol esters
Organism: Homo sapiens
179 reactions and 4 genes.

- cholesterol-ester plasma pool -> 0.0001 cholesterol-ester-10,13,16,19-docosa + 0.0001 cholesterol-ester-10,13,16-docosa + 0.0001 cholesterol-ester-10-hepta + 0.0001 cholesterol-ester-11,14,17-eico + 0.0001 cholesterol-ester-11,14-eicosa + 0.0001 cholesterol-ester-11-docose + 0.0001 cholesterol-ester-11-eico + 0.0001 cholesterol-ester-12,15,18,21-tetracosa + 0.0001 cholesterol-ester-13,16,19-doco + 0.0001 cholesterol-ester-13,16-docosa + 0.0001 cholesterol-ester-13-docose + 0.0001 cholesterol-ester-13-eicose + 0.0001 cholesterol-ester-13-octade + 0.0001 cholesterol-ester-15-tetra + 0.0041 cholesterol-ester-4,7,10,13,16,19-doco + 0.0001 cholesterol-ester-4,7,10,13,16-docosa + 0.0071 cholesteryl (5Z,8Z,11Z,14Z,17Z)-eicosapentaenoate + 0.0001 cholesterol-ester-5,8,11-eico + 0.0001 cholesterol-ester-5-tetra + 0.0001 cholesterol-ester-6,9,12,15,18,21-tetra + 0.0001 cholesterol-ester-6,9,12,15,18-tetraco + 0.0001 cholesterol-ester-6,9,12,15-octa + 0.0001 cholesterol-ester-6,9-octa + 0.0001 cholesterol-ester-7,10,13,16,19-docosa + 0.0001 cholesterol-ester-7,10,13,16-docosa + 0.0406 cholesterol-ester-7-hexa + 0.0001 cholesterol-ester-7-octade + 0.0001 cholesterol-ester-7-tetrade + 0.0001 cholesterol-ester-8,11,14,17-eico + 0.0001 cholesterol-ester-8,11-eico + 0.0001 cholesterol-ester-9,12,15,18,21-tetra + 0.0001 cholesterol-ester-9,12,15,18-tetraco + 0.0001 cholesterol-ester-9-eicose + 0.0001 cholesterol-ester-9-heptade + 0.0001 cholesterol-ester-9-octa + 0.0001 cholesterol-ester-9-tetrade + 0.0518 cholesterol-ester-arach + 0.0001 cholesterol-ester-cis-vac + 0.005 cholesterol-ester-dihomo-gamma + 0.0001 cholesterol-ester-docosa + 0.0001 cholesterol-ester-eico + 0.0001 cholesterol-ester-gamma-lin + 0.0001 cholesterol-ester-heneico + 0.0001 cholesterol-ester-hepta + 0.0001 cholesterol-ester-hexacosa + 0.0001 cholesterol-ester-hexecose + 0.0001 cholesterol-ester-laur + 0.5254 cholesterol-ester-lin + 0.0061 cholesterol-ester-linolen + 0.0081 cholesterol-ester-myrist + 0.0001 cholesterol-ester-nanode + 0.1958 cholesterol-ester-ol + 0.138 cholesterol-ester-palm + 0.0001 cholesterol-ester-palmn + 0.0001 cholesterol-ester-penta + 0.0132 cholesterol-ester-stea + 0.0001 cholesterol-ester-tetraco + 0.0001 cholesterol-ester-trico + 0.0001 cholesterol-ester-tridec in the lysosome. cholesterol-ester plasma pool to cholesterol-ester-10,13,16,19-docosa conversion, no gene assigned.
- cholesterol-ester-10,13,16,19-docosa + H2O -> 10,13,16,19-docosatetraenoic acid + cholesterol + H+ in the lysosome. Steryl-ester acylhydrolase (EC 3.1.1.13), encoded by LIPA or CEL.
- cholesterol-ester-10,13,16-docosa + H2O -> (10Z,13Z,16Z)-docosatrienoic acid + cholesterol + H+ in the lysosome. Steryl-ester acylhydrolase (EC 3.1.1.13), encoded by LIPA or CEL.
- cholesterol-ester-10-hepta + H2O -> (10Z)-heptadecenoic acid + cholesterol + H+ in the lysosome. Steryl-ester acylhydrolase (EC 3.1.1.13), encoded by LIPA or CEL.
- cholesterol-ester-11,14,17-eico + H2O -> (11Z,14Z,17Z)-eicosatrienoic acid + cholesterol + H+ in the lysosome. Steryl-ester acylhydrolase (EC 3.1.1.13), encoded by LIPA or CEL.
- cholesterol-ester-11,14-eicosa + H2O -> (11Z,14Z)-eicosadienoic acid + cholesterol + H+ in the lysosome. Steryl-ester acylhydrolase (EC 3.1.1.13), encoded by LIPA or CEL.
- cholesterol-ester-11-docose + H2O -> cholesterol + cis-cetoleic acid + H+ in the lysosome. Steryl-ester acylhydrolase (EC 3.1.1.13), encoded by LIPA or CEL.
- cholesterol-ester-11-eico + H2O -> cholesterol + cis-gondoic acid + H+ in the lysosome. Steryl-ester acylhydrolase (EC 3.1.1.13), encoded by LIPA or CEL.
- cholesterol-ester-12,15,18,21-tetracosa + H2O -> 12,15,18,21-tetracosatetraenoic acid + cholesterol + H+ in the lysosome. Steryl-ester acylhydrolase (EC 3.1.1.13), encoded by LIPA or CEL.
- cholesterol-ester-13,16,19-doco + H2O -> 13,16,19-docosatrienoic acid + cholesterol + H+ in the lysosome. Steryl-ester acylhydrolase (EC 3.1.1.13), encoded by LIPA or CEL.
- cholesterol-ester-13,16-docosa + H2O -> (13Z,16Z)-docosadienoic acid + cholesterol + H+ in the lysosome. Steryl-ester acylhydrolase (EC 3.1.1.13), encoded by LIPA or CEL.
- cholesterol-ester-13-docose + H2O -> cholesterol + cis-erucic acid + H+ in the lysosome. Steryl-ester acylhydrolase (EC 3.1.1.13), encoded by LIPA or CEL.
- cholesterol-ester-13-eicose + H2O -> (13Z)-eicosenoic acid + cholesterol + H+ in the lysosome. Steryl-ester acylhydrolase (EC 3.1.1.13), encoded by LIPA or CEL.
- cholesterol-ester-13-octade + H2O -> (13Z)-octadecenoic acid + cholesterol + H+ in the lysosome. Steryl-ester acylhydrolase (EC 3.1.1.13), encoded by LIPA or CEL.
- cholesterol-ester-15-tetra + H2O -> cholesterol + H+ + nervonic acid in the lysosome. Steryl-ester acylhydrolase (EC 3.1.1.13), encoded by LIPA or CEL.
- cholesterol-ester-4,7,10,13,16,19-doco + H2O -> cholesterol + DHA + H+ in the lysosome. Steryl-ester acylhydrolase (EC 3.1.1.13), encoded by LIPA or CEL.
- cholesterol-ester-4,7,10,13,16-docosa + H2O -> (4Z,7Z,10Z,13Z,16Z)-DPA + cholesterol + H+ in the lysosome. Steryl-ester acylhydrolase (EC 3.1.1.13), encoded by LIPA or CEL.
- cholesteryl (5Z,8Z,11Z,14Z,17Z)-eicosapentaenoate + H2O -> cholesterol + EPA + H+ in the lysosome. Steryl-ester acylhydrolase (EC 3.1.1.13), encoded by LIPA or CEL.
- cholesterol-ester-5,8,11-eico + H2O -> cholesterol + H+ + mead acid in the lysosome. Steryl-ester acylhydrolase (EC 3.1.1.13), encoded by LIPA or CEL.
- cholesterol-ester-5-tetra + H2O -> cholesterol + H+ + physeteric acid in the lysosome. Steryl-ester acylhydrolase (EC 3.1.1.13), encoded by LIPA or CEL.
- cholesterol-ester-6,9,12,15,18,21-tetra + H2O -> (6Z,9Z,12Z,15Z,18Z,21Z)-THA + cholesterol + H+ in the lysosome. Steryl-ester acylhydrolase (EC 3.1.1.13), encoded by LIPA or CEL.
- cholesterol-ester-6,9,12,15,18-tetraco + H2O -> (6Z,9Z,12Z,15Z,18Z)-TPA + cholesterol + H+ in the lysosome. Steryl-ester acylhydrolase (EC 3.1.1.13), encoded by LIPA or CEL.
- cholesterol-ester-6,9,12,15-octa + H2O -> cholesterol + H+ + stearidonic acid in the lysosome. Steryl-ester acylhydrolase (EC 3.1.1.13), encoded by LIPA or CEL.
- cholesterol-ester-6,9-octa + H2O -> (6Z,9Z)-octadecadienoic acid + cholesterol + H+ in the lysosome. Steryl-ester acylhydrolase (EC 3.1.1.13), encoded by LIPA or CEL.
- cholesterol-ester-7,10,13,16,19-docosa + H2O -> cholesterol + DPA + H+ in the lysosome. Steryl-ester acylhydrolase (EC 3.1.1.13), encoded by LIPA or CEL.
- cholesterol-ester-7,10,13,16-docosa + H2O -> adrenic acid + cholesterol + H+ in the lysosome. Steryl-ester acylhydrolase (EC 3.1.1.13), encoded by LIPA or CEL.
- cholesterol-ester-7-hexa + H2O -> 7-palmitoleic acid + cholesterol + H+ in the lysosome. Steryl-ester acylhydrolase (EC 3.1.1.13), encoded by LIPA or CEL.
- cholesterol-ester-7-octade + H2O -> (7Z)-octadecenoic acid + cholesterol + H+ in the lysosome. Steryl-ester acylhydrolase (EC 3.1.1.13), encoded by LIPA or CEL.
- cholesterol-ester-7-tetrade + H2O -> (7Z)-tetradecenoic acid + cholesterol + H+ in the lysosome. Steryl-ester acylhydrolase (EC 3.1.1.13), encoded by LIPA or CEL.
- cholesterol-ester-8,11,14,17-eico + H2O -> cholesterol + H+ + omega-3-arachidonic acid in the lysosome. Steryl-ester acylhydrolase (EC 3.1.1.13), encoded by LIPA or CEL.
- cholesterol-ester-8,11-eico + H2O -> 8,11-eicosadienoic acid + cholesterol + H+ in the lysosome. Steryl-ester acylhydrolase (EC 3.1.1.13), encoded by LIPA or CEL.
- cholesterol-ester-9,12,15,18,21-tetra + H2O -> (9Z,12Z,15Z,18Z,21Z)-TPA + cholesterol + H+ in the lysosome. Steryl-ester acylhydrolase (EC 3.1.1.13), encoded by LIPA or CEL.
- cholesterol-ester-9,12,15,18-tetraco + H2O -> (9Z,12Z,15Z,18Z)-TTA + cholesterol + H+ in the lysosome. Steryl-ester acylhydrolase (EC 3.1.1.13), encoded by LIPA or CEL.
- cholesterol-ester-9-eicose + H2O -> 9-eicosenoic acid + cholesterol + H+ in the lysosome. Steryl-ester acylhydrolase (EC 3.1.1.13), encoded by LIPA or CEL.
- cholesterol-ester-9-heptade + H2O -> 9-heptadecylenic acid + cholesterol + H+ in the lysosome. Steryl-ester acylhydrolase (EC 3.1.1.13), encoded by LIPA or CEL.
- cholesterol-ester-9-octa + H2O -> cholesterol + elaidate + H+ in the lysosome. Steryl-ester acylhydrolase (EC 3.1.1.13), encoded by LIPA or CEL.
- cholesterol-ester-9-tetrade + H2O -> (9E)-tetradecenoic acid + cholesterol + H+ in the lysosome. Steryl-ester acylhydrolase (EC 3.1.1.13), encoded by LIPA or CEL.
- cholesterol-ester-arach + H2O -> arachidonate + cholesterol + H+ in the lysosome. Steryl-ester acylhydrolase (EC 3.1.1.13), encoded by LIPA or CEL. PMID 11230747, 8112342.
- cholesterol-ester-cis-vac + H2O -> cholesterol + cis-vaccenic acid + H+ in the lysosome. Steryl-ester acylhydrolase (EC 3.1.1.13), encoded by LIPA or CEL.
- cholesterol-ester-dihomo-gamma + H2O -> cholesterol + dihomo-gamma-linolenate + H+ in the lysosome. Steryl-ester acylhydrolase (EC 3.1.1.13), encoded by LIPA or CEL.
- cholesterol-ester-docosa + H2O -> behenic acid + cholesterol + H+ in the lysosome. Steryl-ester acylhydrolase (EC 3.1.1.13), encoded by LIPA or CEL.
- cholesterol-ester-eico + H2O -> cholesterol + eicosanoate + H+ in the lysosome. Steryl-ester acylhydrolase (EC 3.1.1.13), encoded by LIPA or CEL.
- cholesterol-ester-gamma-lin + H2O -> cholesterol + gamma-linolenate + H+ in the lysosome. Steryl-ester acylhydrolase (EC 3.1.1.13), encoded by LIPA or CEL.
- cholesterol-ester-heneico + H2O -> cholesterol + H+ + heneicosanoic acid in the lysosome. Steryl-ester acylhydrolase (EC 3.1.1.13), encoded by LIPA or CEL.
- cholesterol-ester-hepta + H2O -> cholesterol + H+ + margaric acid in the lysosome. Steryl-ester acylhydrolase (EC 3.1.1.13), encoded by LIPA or CEL.
- cholesterol-ester-hexacosa + H2O -> cerotic acid + cholesterol + H+ in the lysosome. Steryl-ester acylhydrolase (EC 3.1.1.13), encoded by LIPA or CEL.
- cholesterol-ester-hexecose + H2O -> cholesterol + H+ + ximenic acid in the lysosome. Steryl-ester acylhydrolase (EC 3.1.1.13), encoded by LIPA or CEL.
- cholesterol-ester-laur + H2O -> cholesterol + H+ + lauric acid in the lysosome. Steryl-ester acylhydrolase (EC 3.1.1.13), encoded by LIPA or CEL.
- cholesterol-ester-lin + H2O -> cholesterol + H+ + linoleate in the lysosome. Steryl-ester acylhydrolase (EC 3.1.1.13), encoded by LIPA or CEL. PMID 11230747, 8112342.
- cholesterol-ester-linolen + H2O -> cholesterol + H+ + linolenate in the lysosome. Steryl-ester acylhydrolase (EC 3.1.1.13), encoded by LIPA or CEL.
- cholesterol-ester-myrist + H2O -> cholesterol + H+ + myristic acid in the lysosome. Steryl-ester acylhydrolase (EC 3.1.1.13), encoded by LIPA or CEL.
- cholesterol-ester plasma pool <-> 0.0001 cholesterol-ester-10,13,16,19-docosa + 0.0001 cholesterol-ester-10,13,16-docosa + 0.0001 cholesterol-ester-10-hepta + 0.0001 cholesterol-ester-11,14,17-eico + 0.0001 cholesterol-ester-11,14-eicosa + 0.0001 cholesterol-ester-11-docose + 0.0001 cholesterol-ester-11-eico + 0.0001 cholesterol-ester-12,15,18,21-tetracosa + 0.0001 cholesterol-ester-13,16,19-doco + 0.0001 cholesterol-ester-13,16-docosa + 0.0001 cholesterol-ester-13-docose + 0.0001 cholesterol-ester-13-eicose + 0.0001 cholesterol-ester-13-octade + 0.0001 cholesterol-ester-15-tetra + 0.0041 cholesterol-ester-4,7,10,13,16,19-doco + 0.0001 cholesterol-ester-4,7,10,13,16-docosa + 0.0071 cholesteryl (5Z,8Z,11Z,14Z,17Z)-eicosapentaenoate + 0.0001 cholesterol-ester-5,8,11-eico + 0.0001 cholesterol-ester-5-tetra + 0.0001 cholesterol-ester-6,9,12,15,18,21-tetra + 0.0001 cholesterol-ester-6,9,12,15,18-tetraco + 0.0001 cholesterol-ester-6,9,12,15-octa + 0.0001 cholesterol-ester-6,9-octa + 0.0001 cholesterol-ester-7,10,13,16,19-docosa + 0.0001 cholesterol-ester-7,10,13,16-docosa + 0.0406 cholesterol-ester-7-hexa + 0.0001 cholesterol-ester-7-octade + 0.0001 cholesterol-ester-7-tetrade + 0.0001 cholesterol-ester-8,11,14,17-eico + 0.0001 cholesterol-ester-8,11-eico + 0.0001 cholesterol-ester-9,12,15,18,21-tetra + 0.0001 cholesterol-ester-9,12,15,18-tetraco + 0.0001 cholesterol-ester-9-eicose + 0.0001 cholesterol-ester-9-heptade + 0.0001 cholesterol-ester-9-octa + 0.0001 cholesterol-ester-9-tetrade + 0.0518 cholesterol-ester-arach + 0.0001 cholesterol-ester-cis-vac + 0.005 cholesterol-ester-dihomo-gamma + 0.0001 cholesterol-ester-docosa + 0.0001 cholesterol-ester-eico + 0.0001 cholesterol-ester-gamma-lin + 0.0001 cholesterol-ester-heneico + 0.0001 cholesterol-ester-hepta + 0.0001 cholesterol-ester-hexacosa + 0.0001 cholesterol-ester-hexecose + 0.0001 cholesterol-ester-laur + 0.5254 cholesterol-ester-lin + 0.0061 cholesterol-ester-linolen + 0.0081 cholesterol-ester-myrist + 0.0001 cholesterol-ester-nanode + 0.1958 cholesterol-ester-ol + 0.138 cholesterol-ester-palm + 0.0001 cholesterol-ester-palmn + 0.0001 cholesterol-ester-penta + 0.0132 cholesterol-ester-stea + 0.0001 cholesterol-ester-tetraco + 0.0001 cholesterol-ester-trico + 0.0001 cholesterol-ester-tridec in the endoplasmic reticulum. cholesterol-ester plasma pool to cholesterol-ester-10,13,16,19-docosa conversion, no gene assigned.
- cholesterol-ester-10,13,16,19-docosa + H2O -> 10,13,16,19-docosatetraenoic acid + cholesterol + H+ in the endoplasmic reticulum. Steryl-ester acylhydrolase (EC 3.1.1.13), encoded by LIPA or CEL.
- cholesterol + lauroyl-CoA -> cholesterol-ester-laur + CoA in the endoplasmic reticulum. Acyl-CoA:cholesterol O-acyltransferase (EC 2.3.1.26), encoded by SOAT1 or SOAT2.
- cholesterol-ester-laur + H2O -> cholesterol + H+ + lauric acid in the endoplasmic reticulum. Steryl-ester acylhydrolase (EC 3.1.1.13), encoded by LIPA or CEL.
- cholesterol + tridecanoyl-CoA -> cholesterol-ester-tridec + CoA in the endoplasmic reticulum. Acyl-CoA:cholesterol O-acyltransferase (EC 2.3.1.26), encoded by SOAT1 or SOAT2.
- cholesterol-ester-tridec + H2O -> cholesterol + H+ + tridecylic acid in the endoplasmic reticulum. Steryl-ester acylhydrolase (EC 3.1.1.13), encoded by LIPA or CEL.
- cholesterol + myristoyl-CoA -> cholesterol-ester-myrist + CoA in the endoplasmic reticulum. Acyl-CoA:cholesterol O-acyltransferase (EC 2.3.1.26), encoded by SOAT1 or SOAT2.
- cholesterol-ester-myrist + H2O -> cholesterol + H+ + myristic acid in the endoplasmic reticulum. Steryl-ester acylhydrolase (EC 3.1.1.13), encoded by LIPA or CEL.
- (9E)-tetradecenoyl-CoA + cholesterol -> cholesterol-ester-9-tetrade + CoA in the endoplasmic reticulum. Acyl-CoA:cholesterol O-acyltransferase (EC 2.3.1.26), encoded by SOAT1 or SOAT2.
- cholesterol-ester-9-tetrade + H2O -> (9E)-tetradecenoic acid + cholesterol + H+ in the endoplasmic reticulum. Steryl-ester acylhydrolase (EC 3.1.1.13), encoded by LIPA or CEL.
- (7Z)-tetradecenoyl-CoA + cholesterol -> cholesterol-ester-7-tetrade + CoA in the endoplasmic reticulum. Acyl-CoA:cholesterol O-acyltransferase (EC 2.3.1.26), encoded by SOAT1 or SOAT2.
- cholesterol-ester-7-tetrade + H2O -> (7Z)-tetradecenoic acid + cholesterol + H+ in the endoplasmic reticulum. Steryl-ester acylhydrolase (EC 3.1.1.13), encoded by LIPA or CEL.
- 5-tetradecenoyl-CoA + cholesterol -> cholesterol-ester-5-tetra + CoA in the endoplasmic reticulum. Acyl-CoA:cholesterol O-acyltransferase (EC 2.3.1.26), encoded by SOAT1 or SOAT2.
- cholesterol-ester-5-tetra + H2O -> cholesterol + H+ + physeteric acid in the endoplasmic reticulum. Steryl-ester acylhydrolase (EC 3.1.1.13), encoded by LIPA or CEL.
- cholesterol + pentadecanoyl-CoA -> cholesterol-ester-penta + CoA in the endoplasmic reticulum. Acyl-CoA:cholesterol O-acyltransferase (EC 2.3.1.26), encoded by SOAT1 or SOAT2.
- cholesterol-ester-penta + H2O -> cholesterol + H+ + pentadecylic acid in the endoplasmic reticulum. Steryl-ester acylhydrolase (EC 3.1.1.13), encoded by LIPA or CEL.
- cholesterol + palmitoyl-CoA -> cholesterol-ester-palm + CoA in the endoplasmic reticulum. Acyl-CoA:cholesterol O-acyltransferase (EC 2.3.1.26), encoded by SOAT1 or SOAT2. PMID 2760547, 7822296, 9242919.
- cholesterol-ester-palm + H2O -> cholesterol + H+ + palmitate in the endoplasmic reticulum. Steryl-ester acylhydrolase (EC 3.1.1.13), encoded by LIPA or CEL. PMID 11230747, 8112342.
- 7-hexadecenoyl-CoA + cholesterol -> cholesterol-ester-7-hexa + CoA in the endoplasmic reticulum. Acyl-CoA:cholesterol O-acyltransferase (EC 2.3.1.26), encoded by SOAT1 or SOAT2.
- cholesterol-ester-7-hexa + H2O -> 7-palmitoleic acid + cholesterol + H+ in the endoplasmic reticulum. Steryl-ester acylhydrolase (EC 3.1.1.13), encoded by LIPA or CEL.
- cholesterol + palmitoleoyl-CoA -> cholesterol-ester-palmn + CoA in the endoplasmic reticulum. Acyl-CoA:cholesterol O-acyltransferase (EC 2.3.1.26), encoded by SOAT1 or SOAT2. PMID 2760547, 7822296, 9242919.
- cholesterol-ester-palmn + H2O -> cholesterol + H+ + palmitolate in the endoplasmic reticulum. Steryl-ester acylhydrolase (EC 3.1.1.13), encoded by LIPA or CEL. PMID 11230747, 8112342.
- cholesterol + heptadecanoyl-CoA -> cholesterol-ester-hepta + CoA in the endoplasmic reticulum. Acyl-CoA:cholesterol O-acyltransferase (EC 2.3.1.26), encoded by SOAT1 or SOAT2.
- cholesterol-ester-hepta + H2O -> cholesterol + H+ + margaric acid in the endoplasmic reticulum. Steryl-ester acylhydrolase (EC 3.1.1.13), encoded by LIPA or CEL.
- (10Z)-heptadecenoyl-CoA + cholesterol -> cholesterol-ester-10-hepta + CoA in the endoplasmic reticulum. Acyl-CoA:cholesterol O-acyltransferase (EC 2.3.1.26), encoded by SOAT1 or SOAT2.
- cholesterol-ester-10-hepta + H2O -> (10Z)-heptadecenoic acid + cholesterol + H+ in the endoplasmic reticulum. Steryl-ester acylhydrolase (EC 3.1.1.13), encoded by LIPA or CEL.
- 9-heptadecenoyl-CoA + cholesterol -> cholesterol-ester-9-heptade + CoA in the endoplasmic reticulum. Acyl-CoA:cholesterol O-acyltransferase (EC 2.3.1.26), encoded by SOAT1 or SOAT2.
- cholesterol-ester-9-heptade + H2O -> 9-heptadecylenic acid + cholesterol + H+ in the endoplasmic reticulum. Steryl-ester acylhydrolase (EC 3.1.1.13), encoded by LIPA or CEL.
- cholesterol + stearoyl-CoA -> cholesterol-ester-stea + CoA in the endoplasmic reticulum. Acyl-CoA:cholesterol O-acyltransferase (EC 2.3.1.26), encoded by SOAT1 or SOAT2. PMID 2760547, 7822296, 9242919.
- cholesterol-ester-stea + H2O -> cholesterol + H+ + stearate in the endoplasmic reticulum. Steryl-ester acylhydrolase (EC 3.1.1.13), encoded by LIPA or CEL. PMID 11230747, 8112342.
- (13Z)-octadecenoyl-CoA + cholesterol -> cholesterol-ester-13-octade + CoA in the endoplasmic reticulum. Acyl-CoA:cholesterol O-acyltransferase (EC 2.3.1.26), encoded by SOAT1 or SOAT2.
- cholesterol-ester-13-octade + H2O -> (13Z)-octadecenoic acid + cholesterol + H+ in the endoplasmic reticulum. Steryl-ester acylhydrolase (EC 3.1.1.13), encoded by LIPA or CEL.
- cholesterol + cis-vaccenoyl-CoA -> cholesterol-ester-cis-vac + CoA in the endoplasmic reticulum. Acyl-CoA:cholesterol O-acyltransferase (EC 2.3.1.26), encoded by SOAT1 or SOAT2.
- cholesterol-ester-cis-vac + H2O -> cholesterol + cis-vaccenic acid + H+ in the endoplasmic reticulum. Steryl-ester acylhydrolase (EC 3.1.1.13), encoded by LIPA or CEL.
- cholesterol + oleoyl-CoA -> cholesterol-ester-ol + CoA in the endoplasmic reticulum. Acyl-CoA:cholesterol O-acyltransferase (EC 2.3.1.26), encoded by SOAT1 or SOAT2. PMID 2760547, 7822296, 9242919.
- cholesterol-ester-ol + H2O -> cholesterol + H+ + oleate in the endoplasmic reticulum. Steryl-ester acylhydrolase (EC 3.1.1.13), encoded by LIPA or CEL. PMID 11230747, 8112342.
- (9E)-octadecenoyl-CoA + cholesterol -> cholesterol-ester-9-octa + CoA in the endoplasmic reticulum. Acyl-CoA:cholesterol O-acyltransferase (EC 2.3.1.26), encoded by SOAT1 or SOAT2.
- cholesterol-ester-9-octa + H2O -> cholesterol + elaidate + H+ in the endoplasmic reticulum. Steryl-ester acylhydrolase (EC 3.1.1.13), encoded by LIPA or CEL.
- (7Z)-octadecenoyl-CoA + cholesterol -> cholesterol-ester-7-octade + CoA in the endoplasmic reticulum. Acyl-CoA:cholesterol O-acyltransferase (EC 2.3.1.26), encoded by SOAT1 or SOAT2.
- cholesterol-ester-7-octade + H2O -> (7Z)-octadecenoic acid + cholesterol + H+ in the endoplasmic reticulum. Steryl-ester acylhydrolase (EC 3.1.1.13), encoded by LIPA or CEL.
- (6Z,9Z)-octadecadienoyl-CoA + cholesterol -> cholesterol-ester-6,9-octa + CoA in the endoplasmic reticulum. Acyl-CoA:cholesterol O-acyltransferase (EC 2.3.1.26), encoded by SOAT1 or SOAT2.
- cholesterol-ester-6,9-octa + H2O -> (6Z,9Z)-octadecadienoic acid + cholesterol + H+ in the endoplasmic reticulum. Steryl-ester acylhydrolase (EC 3.1.1.13), encoded by LIPA or CEL.
- cholesterol + nonadecanoyl-CoA -> cholesterol-ester-nanode + CoA in the endoplasmic reticulum. Acyl-CoA:cholesterol O-acyltransferase (EC 2.3.1.26), encoded by SOAT1 or SOAT2.
- cholesterol-ester-nanode + H2O -> cholesterol + H+ + nonadecylic acid in the endoplasmic reticulum. Steryl-ester acylhydrolase (EC 3.1.1.13), encoded by LIPA or CEL.
- cholesterol + eicosanoyl-CoA -> cholesterol-ester-eico + CoA in the endoplasmic reticulum. Acyl-CoA:cholesterol O-acyltransferase (EC 2.3.1.26), encoded by SOAT1 or SOAT2.
- cholesterol-ester-eico + H2O -> cholesterol + eicosanoate + H+ in the endoplasmic reticulum. Steryl-ester acylhydrolase (EC 3.1.1.13), encoded by LIPA or CEL.
- (13Z)-eicosenoyl-CoA + cholesterol -> cholesterol-ester-13-eicose + CoA in the endoplasmic reticulum. Acyl-CoA:cholesterol O-acyltransferase (EC 2.3.1.26), encoded by SOAT1 or SOAT2.
- cholesterol-ester-13-eicose + H2O -> (13Z)-eicosenoic acid + cholesterol + H+ in the endoplasmic reticulum. Steryl-ester acylhydrolase (EC 3.1.1.13), encoded by LIPA or CEL.
- (11Z)-eicosenoyl-CoA + cholesterol -> cholesterol-ester-11-eico + CoA in the endoplasmic reticulum. Acyl-CoA:cholesterol O-acyltransferase (EC 2.3.1.26), encoded by SOAT1 or SOAT2.
- cholesterol-ester-11-eico + H2O -> cholesterol + cis-gondoic acid + H+ in the endoplasmic reticulum. Steryl-ester acylhydrolase (EC 3.1.1.13), encoded by LIPA or CEL.
- 9-eicosenoyl-CoA + cholesterol -> cholesterol-ester-9-eicose + CoA in the endoplasmic reticulum. Acyl-CoA:cholesterol O-acyltransferase (EC 2.3.1.26), encoded by SOAT1 or SOAT2.
- cholesterol-ester-9-eicose + H2O -> 9-eicosenoic acid + cholesterol + H+ in the endoplasmic reticulum. Steryl-ester acylhydrolase (EC 3.1.1.13), encoded by LIPA or CEL.
- (8Z,11Z)-eicosadienoyl-CoA + cholesterol -> cholesterol-ester-8,11-eico + CoA in the endoplasmic reticulum. Acyl-CoA:cholesterol O-acyltransferase (EC 2.3.1.26), encoded by SOAT1 or SOAT2.
- cholesterol-ester-8,11-eico + H2O -> 8,11-eicosadienoic acid + cholesterol + H+ in the endoplasmic reticulum. Steryl-ester acylhydrolase (EC 3.1.1.13), encoded by LIPA or CEL.
- (5Z,8Z,11Z)-eicosatrienoyl-CoA + cholesterol -> cholesterol-ester-5,8,11-eico + CoA in the endoplasmic reticulum. Acyl-CoA:cholesterol O-acyltransferase (EC 2.3.1.26), encoded by SOAT1 or SOAT2.
- cholesterol-ester-5,8,11-eico + H2O -> cholesterol + H+ + mead acid in the endoplasmic reticulum. Steryl-ester acylhydrolase (EC 3.1.1.13), encoded by LIPA or CEL.
- cholesterol + heneicosanoyl-CoA -> cholesterol-ester-heneico + CoA in the endoplasmic reticulum. Acyl-CoA:cholesterol O-acyltransferase (EC 2.3.1.26), encoded by SOAT1 or SOAT2.
- cholesterol-ester-heneico + H2O -> cholesterol + H+ + heneicosanoic acid in the endoplasmic reticulum. Steryl-ester acylhydrolase (EC 3.1.1.13), encoded by LIPA or CEL.
- cholesterol + docosanoyl-CoA -> cholesterol-ester-docosa + CoA in the endoplasmic reticulum. Acyl-CoA:cholesterol O-acyltransferase (EC 2.3.1.26), encoded by SOAT1 or SOAT2.
- cholesterol-ester-docosa + H2O -> behenic acid + cholesterol + H+ in the endoplasmic reticulum. Steryl-ester acylhydrolase (EC 3.1.1.13), encoded by LIPA or CEL.
- (13Z)-docosenoyl-CoA + cholesterol -> cholesterol-ester-13-docose + CoA in the endoplasmic reticulum. Acyl-CoA:cholesterol O-acyltransferase (EC 2.3.1.26), encoded by SOAT1 or SOAT2.
- cholesterol-ester-13-docose + H2O -> cholesterol + cis-erucic acid + H+ in the endoplasmic reticulum. Steryl-ester acylhydrolase (EC 3.1.1.13), encoded by LIPA or CEL.
- (11Z)-docosenoyl-CoA + cholesterol -> cholesterol-ester-11-docose + CoA in the endoplasmic reticulum. Acyl-CoA:cholesterol O-acyltransferase (EC 2.3.1.26), encoded by SOAT1 or SOAT2.
- cholesterol-ester-11-docose + H2O -> cholesterol + cis-cetoleic acid + H+ in the endoplasmic reticulum. Steryl-ester acylhydrolase (EC 3.1.1.13), encoded by LIPA or CEL.
- cholesterol + tricosanoyl-CoA -> cholesterol-ester-trico + CoA in the endoplasmic reticulum. Acyl-CoA:cholesterol O-acyltransferase (EC 2.3.1.26), encoded by SOAT1 or SOAT2.
- cholesterol-ester-trico + H2O -> cholesterol + H+ + tricosanoic acid in the endoplasmic reticulum. Steryl-ester acylhydrolase (EC 3.1.1.13), encoded by LIPA or CEL.
- cholesterol + tetracosanoyl-CoA -> cholesterol-ester-tetraco + CoA in the endoplasmic reticulum. Acyl-CoA:cholesterol O-acyltransferase (EC 2.3.1.26), encoded by SOAT1 or SOAT2.
- cholesterol-ester-tetraco + H2O -> cholesterol + H+ + lignocerate in the endoplasmic reticulum. Steryl-ester acylhydrolase (EC 3.1.1.13), encoded by LIPA or CEL.
- (15Z)-tetracosenoyl-CoA + cholesterol -> cholesterol-ester-15-tetra + CoA in the endoplasmic reticulum. Acyl-CoA:cholesterol O-acyltransferase (EC 2.3.1.26), encoded by SOAT1 or SOAT2.
- cholesterol-ester-15-tetra + H2O -> cholesterol + H+ + nervonic acid in the endoplasmic reticulum. Steryl-ester acylhydrolase (EC 3.1.1.13), encoded by LIPA or CEL.
- cholesterol + hexacosanoyl-CoA -> cholesterol-ester-hexacosa + CoA in the endoplasmic reticulum. Acyl-CoA:cholesterol O-acyltransferase (EC 2.3.1.26), encoded by SOAT1 or SOAT2.
- cholesterol-ester-hexacosa + H2O -> cerotic acid + cholesterol + H+ in the endoplasmic reticulum. Steryl-ester acylhydrolase (EC 3.1.1.13), encoded by LIPA or CEL.
- cholesterol + hexacosenoyl-CoA -> cholesterol-ester-hexecose + CoA in the endoplasmic reticulum. Acyl-CoA:cholesterol O-acyltransferase (EC 2.3.1.26), encoded by SOAT1 or SOAT2.
- cholesterol-ester-hexecose + H2O -> cholesterol + H+ + ximenic acid in the endoplasmic reticulum. Steryl-ester acylhydrolase (EC 3.1.1.13), encoded by LIPA or CEL.
- cholesterol + linolenoyl-CoA -> cholesterol-ester-linolen + CoA in the endoplasmic reticulum. Acyl-CoA:cholesterol O-acyltransferase (EC 2.3.1.26), encoded by SOAT1 or SOAT2. PMID 2760547, 7822296, 9242919.
- cholesterol-ester-linolen + H2O -> cholesterol + H+ + linolenate in the endoplasmic reticulum. Steryl-ester acylhydrolase (EC 3.1.1.13), encoded by LIPA or CEL. PMID 11230747, 8112342.
- (6Z,9Z,12Z,15Z)-octadecatetraenoyl-CoA + cholesterol -> cholesterol-ester-6,9,12,15-octa + CoA in the endoplasmic reticulum. Acyl-CoA:cholesterol O-acyltransferase (EC 2.3.1.26), encoded by SOAT1 or SOAT2.
- cholesterol-ester-6,9,12,15-octa + H2O -> cholesterol + H+ + stearidonic acid in the endoplasmic reticulum. Steryl-ester acylhydrolase (EC 3.1.1.13), encoded by LIPA or CEL.
- (8Z,11Z,14Z,17Z)-eicosatetraenoyl-CoA + cholesterol -> cholesterol-ester-8,11,14,17-eico + CoA in the endoplasmic reticulum. Acyl-CoA:cholesterol O-acyltransferase (EC 2.3.1.26), encoded by SOAT1 or SOAT2.
- cholesterol-ester-8,11,14,17-eico + H2O -> cholesterol + H+ + omega-3-arachidonic acid in the endoplasmic reticulum. Steryl-ester acylhydrolase (EC 3.1.1.13), encoded by LIPA or CEL.
- (5Z,8Z,11Z,14Z,17Z)-eicosapentaenoyl-CoA + cholesterol -> cholesteryl (5Z,8Z,11Z,14Z,17Z)-eicosapentaenoate + CoA in the endoplasmic reticulum. Acyl-CoA:cholesterol O-acyltransferase (EC 2.3.1.26), encoded by SOAT1 or SOAT2.
- cholesteryl (5Z,8Z,11Z,14Z,17Z)-eicosapentaenoate + H2O -> cholesterol + EPA + H+ in the endoplasmic reticulum. Steryl-ester acylhydrolase (EC 3.1.1.13), encoded by LIPA or CEL.
- (7Z,10Z,13Z,16Z,19Z)-docosapentaenoyl-CoA + cholesterol -> cholesterol-ester-7,10,13,16,19-docosa + CoA in the endoplasmic reticulum. Acyl-CoA:cholesterol O-acyltransferase (EC 2.3.1.26), encoded by SOAT1 or SOAT2.
- cholesterol-ester-7,10,13,16,19-docosa + H2O -> cholesterol + DPA + H+ in the endoplasmic reticulum. Steryl-ester acylhydrolase (EC 3.1.1.13), encoded by LIPA or CEL.
- (9Z,12Z,15Z,18Z,21Z)-tetracosapentaenoyl-CoA + cholesterol -> cholesterol-ester-9,12,15,18,21-tetra + CoA in the endoplasmic reticulum. Acyl-CoA:cholesterol O-acyltransferase (EC 2.3.1.26), encoded by SOAT1 or SOAT2.
- cholesterol-ester-9,12,15,18,21-tetra + H2O -> (9Z,12Z,15Z,18Z,21Z)-TPA + cholesterol + H+ in the endoplasmic reticulum. Steryl-ester acylhydrolase (EC 3.1.1.13), encoded by LIPA or CEL.
- (6Z,9Z,12Z,15Z,18Z,21Z)-tetracosahexaenoyl-CoA + cholesterol -> cholesterol-ester-6,9,12,15,18,21-tetra + CoA in the endoplasmic reticulum. Acyl-CoA:cholesterol O-acyltransferase (EC 2.3.1.26), encoded by SOAT1 or SOAT2.
- cholesterol-ester-6,9,12,15,18,21-tetra + H2O -> (6Z,9Z,12Z,15Z,18Z,21Z)-THA + cholesterol + H+ in the endoplasmic reticulum. Steryl-ester acylhydrolase (EC 3.1.1.13), encoded by LIPA or CEL.
- (4Z,7Z,10Z,13Z,16Z,19Z)-docosahexaenoyl-CoA + cholesterol -> cholesterol-ester-4,7,10,13,16,19-doco + CoA in the endoplasmic reticulum. Acyl-CoA:cholesterol O-acyltransferase (EC 2.3.1.26), encoded by SOAT1 or SOAT2.
- cholesterol-ester-4,7,10,13,16,19-doco + H2O -> cholesterol + DHA + H+ in the endoplasmic reticulum. Steryl-ester acylhydrolase (EC 3.1.1.13), encoded by LIPA or CEL.
- (11Z,14Z,17Z)-eicosatrienoyl-CoA + cholesterol -> cholesterol-ester-11,14,17-eico + CoA in the endoplasmic reticulum. Acyl-CoA:cholesterol O-acyltransferase (EC 2.3.1.26), encoded by SOAT1 or SOAT2.
- cholesterol-ester-11,14,17-eico + H2O -> (11Z,14Z,17Z)-eicosatrienoic acid + cholesterol + H+ in the endoplasmic reticulum. Steryl-ester acylhydrolase (EC 3.1.1.13), encoded by LIPA or CEL.
- 13,16,19-docosatrienoyl-CoA + cholesterol -> cholesterol-ester-13,16,19-doco + CoA in the endoplasmic reticulum. Acyl-CoA:cholesterol O-acyltransferase (EC 2.3.1.26), encoded by SOAT1 or SOAT2.
- cholesterol-ester-13,16,19-doco + H2O -> 13,16,19-docosatrienoic acid + cholesterol + H+ in the endoplasmic reticulum. Steryl-ester acylhydrolase (EC 3.1.1.13), encoded by LIPA or CEL.
- 10,13,16,19-docosatetraenoyl-CoA + cholesterol -> cholesterol-ester-10,13,16,19-docosa + CoA in the endoplasmic reticulum. Acyl-CoA:cholesterol O-acyltransferase (EC 2.3.1.26), encoded by SOAT1 or SOAT2.
- 12,15,18,21-tetracosatetraenoyl-CoA + cholesterol -> cholesterol-ester-12,15,18,21-tetracosa + CoA in the endoplasmic reticulum. Acyl-CoA:cholesterol O-acyltransferase (EC 2.3.1.26), encoded by SOAT1 or SOAT2.
- cholesterol-ester-12,15,18,21-tetracosa + H2O -> 12,15,18,21-tetracosatetraenoic acid + cholesterol + H+ in the endoplasmic reticulum. Steryl-ester acylhydrolase (EC 3.1.1.13), encoded by LIPA or CEL.
- cholesterol + linoleoyl-CoA -> cholesterol-ester-lin + CoA in the endoplasmic reticulum. Acyl-CoA:cholesterol O-acyltransferase (EC 2.3.1.26), encoded by SOAT1 or SOAT2. PMID 2760547, 7822296, 9242919.
- cholesterol-ester-lin + H2O -> cholesterol + H+ + linoleate in the endoplasmic reticulum. Steryl-ester acylhydrolase (EC 3.1.1.13), encoded by LIPA or CEL. PMID 11230747, 8112342.
- cholesterol + gamma-linolenoyl-CoA -> cholesterol-ester-gamma-lin + CoA in the endoplasmic reticulum. Acyl-CoA:cholesterol O-acyltransferase (EC 2.3.1.26), encoded by SOAT1 or SOAT2. PMID 2760547, 7822296, 9242919.
- cholesterol-ester-gamma-lin + H2O -> cholesterol + gamma-linolenate + H+ in the endoplasmic reticulum. Steryl-ester acylhydrolase (EC 3.1.1.13), encoded by LIPA or CEL. PMID 11230747, 8112342.
- cholesterol + dihomo-gamma-linolenoyl-CoA -> cholesterol-ester-dihomo-gamma + CoA in the endoplasmic reticulum. Acyl-CoA:cholesterol O-acyltransferase (EC 2.3.1.26), encoded by SOAT1 or SOAT2.
- cholesterol-ester-dihomo-gamma + H2O -> cholesterol + dihomo-gamma-linolenate + H+ in the endoplasmic reticulum. Steryl-ester acylhydrolase (EC 3.1.1.13), encoded by LIPA or CEL.
- arachidonoyl-CoA + cholesterol -> cholesterol-ester-arach + CoA in the endoplasmic reticulum. Acyl-CoA:cholesterol O-acyltransferase (EC 2.3.1.26), encoded by SOAT1 or SOAT2. PMID 2760547, 7822296, 9242919.
- cholesterol-ester-arach + H2O -> arachidonate + cholesterol + H+ in the endoplasmic reticulum. Steryl-ester acylhydrolase (EC 3.1.1.13), encoded by LIPA or CEL. PMID 11230747, 8112342.
- (7Z,10Z,13Z,16Z)-docosatetraenoyl-CoA + cholesterol -> cholesterol-ester-7,10,13,16-docosa + CoA in the endoplasmic reticulum. Acyl-CoA:cholesterol O-acyltransferase (EC 2.3.1.26), encoded by SOAT1 or SOAT2.
- cholesterol-ester-7,10,13,16-docosa + H2O -> adrenic acid + cholesterol + H+ in the endoplasmic reticulum. Steryl-ester acylhydrolase (EC 3.1.1.13), encoded by LIPA or CEL.
- (9Z,12Z,15Z,18Z)-tetracosatetraenoyl-CoA + cholesterol -> cholesterol-ester-9,12,15,18-tetraco + CoA in the endoplasmic reticulum. Acyl-CoA:cholesterol O-acyltransferase (EC 2.3.1.26), encoded by SOAT1 or SOAT2.
- cholesterol-ester-9,12,15,18-tetraco + H2O -> (9Z,12Z,15Z,18Z)-TTA + cholesterol + H+ in the endoplasmic reticulum. Steryl-ester acylhydrolase (EC 3.1.1.13), encoded by LIPA or CEL.
- (6Z,9Z,12Z,15Z,18Z)-tetracosapentaenoyl-CoA + cholesterol -> cholesterol-ester-6,9,12,15,18-tetraco + CoA in the endoplasmic reticulum. Acyl-CoA:cholesterol O-acyltransferase (EC 2.3.1.26), encoded by SOAT1 or SOAT2.
- cholesterol-ester-6,9,12,15,18-tetraco + H2O -> (6Z,9Z,12Z,15Z,18Z)-TPA + cholesterol + H+ in the endoplasmic reticulum. Steryl-ester acylhydrolase (EC 3.1.1.13), encoded by LIPA or CEL.
- (4Z,7Z,10Z,13Z,16Z)-docosapentaenoyl-CoA + cholesterol -> cholesterol-ester-4,7,10,13,16-docosa + CoA in the endoplasmic reticulum. Acyl-CoA:cholesterol O-acyltransferase (EC 2.3.1.26), encoded by SOAT1 or SOAT2.
- cholesterol-ester-4,7,10,13,16-docosa + H2O -> (4Z,7Z,10Z,13Z,16Z)-DPA + cholesterol + H+ in the endoplasmic reticulum. Steryl-ester acylhydrolase (EC 3.1.1.13), encoded by LIPA or CEL.
- (11Z,14Z)-eicosadienoyl-CoA + cholesterol -> cholesterol-ester-11,14-eicosa + CoA in the endoplasmic reticulum. Acyl-CoA:cholesterol O-acyltransferase (EC 2.3.1.26), encoded by SOAT1 or SOAT2.
- cholesterol-ester-11,14-eicosa + H2O -> (11Z,14Z)-eicosadienoic acid + cholesterol + H+ in the endoplasmic reticulum. Steryl-ester acylhydrolase (EC 3.1.1.13), encoded by LIPA or CEL.
- (13Z,16Z)-docosadienoyl-CoA + cholesterol -> cholesterol-ester-13,16-docosa + CoA in the endoplasmic reticulum. Acyl-CoA:cholesterol O-acyltransferase (EC 2.3.1.26), encoded by SOAT1 or SOAT2.
- cholesterol-ester-13,16-docosa + H2O -> (13Z,16Z)-docosadienoic acid + cholesterol + H+ in the endoplasmic reticulum. Steryl-ester acylhydrolase (EC 3.1.1.13), encoded by LIPA or CEL.
- 10,13,16-docosatrienoyl-CoA + cholesterol -> cholesterol-ester-10,13,16-docosa + CoA in the endoplasmic reticulum. Acyl-CoA:cholesterol O-acyltransferase (EC 2.3.1.26), encoded by SOAT1 or SOAT2.
- cholesterol-ester-10,13,16-docosa + H2O -> (10Z,13Z,16Z)-docosatrienoic acid + cholesterol + H+ in the endoplasmic reticulum. Steryl-ester acylhydrolase (EC 3.1.1.13), encoded by LIPA or CEL.
- cholesterol-ester-tridec + H2O -> cholesterol + H+ + tridecylic acid in the lysosome. Steryl-ester acylhydrolase (EC 3.1.1.13), encoded by LIPA or CEL.
- cholesterol-ester-penta + H2O -> cholesterol + H+ + pentadecylic acid in the lysosome. Steryl-ester acylhydrolase (EC 3.1.1.13), encoded by LIPA or CEL.
- cholesterol-ester-palm + H2O -> cholesterol + H+ + palmitate in the lysosome. Steryl-ester acylhydrolase (EC 3.1.1.13), encoded by LIPA or CEL. PMID 11230747, 8112342.
- cholesterol-ester-palmn + H2O -> cholesterol + H+ + palmitolate in the lysosome. Steryl-ester acylhydrolase (EC 3.1.1.13), encoded by LIPA or CEL.
- cholesterol-ester-stea + H2O -> cholesterol + H+ + stearate in the lysosome. Steryl-ester acylhydrolase (EC 3.1.1.13), encoded by LIPA or CEL. PMID 11230747, 8112342.
- cholesterol-ester-ol + H2O -> cholesterol + H+ + oleate in the lysosome. Steryl-ester acylhydrolase (EC 3.1.1.13), encoded by LIPA or CEL. PMID 11230747, 8112342.
- cholesterol-ester-nanode + H2O -> cholesterol + H+ + nonadecylic acid in the lysosome. Steryl-ester acylhydrolase (EC 3.1.1.13), encoded by LIPA or CEL.
- cholesterol-ester-trico + H2O -> cholesterol + H+ + tricosanoic acid in the lysosome. Steryl-ester acylhydrolase (EC 3.1.1.13), encoded by LIPA or CEL.
- cholesterol-ester-tetraco + H2O -> cholesterol + H+ + lignocerate in the lysosome. Steryl-ester acylhydrolase (EC 3.1.1.13), encoded by LIPA or CEL.